One subsystem of Path2Models BMID000000140682, a genome-scale metabolic model of Zygosaccharomyces rouxii (strain ATCC 2623 / CBS 732 / NBRC 1130 / NCYC 568 / NRRL Y-229): 17 reactions and 19 genes.
The model assigns no subsystems; reactions are grouped by the KEGG pathway of their KEGG reaction, so a group may be only a fragment of its pathway. Arrows are two-way because the pipeline did not curate directions.

reaction | equation | compartment | EC | gene rule | PMID
D-fructose-1,6-bisphosphate D-glyceraldehyde-3-phosphate-lyase (glycerone-phosphate-forming) | D-fructofuranose 1,6-bisphosphate(4-) ⇌ D-glyceraldehyde 3-phosphate + glycerone phosphate | intracellular | 4.1.2.13 | ZYRO0E06556g | -
D-glyceraldehyde-3-phosphate:NAD+ oxidoreductase (phosphorylating) | H(+) + NADH(2-) + 3-phosphonato-D-glyceroyl phosphate(4-) ⇌ D-glyceraldehyde 3-phosphate + NAD(+) + phosphate | intracellular | 1.2.1.12, 1.2.1.13, 1.2.1.59 | ZYRO0G12012g | -
D-glyceraldehyde-3-phosphate aldose-ketose-isomerase | glycerone phosphate ⇌ D-glyceraldehyde 3-phosphate | intracellular | 5.3.1.1 | ZYRO0G12408g | -
Sedoheptulose-7-phosphate:D-glyceraldehyde-3-phosphate glycolaldehyde transferase | sedoheptulose 7-phosphate(2-) + D-glyceraldehyde 3-phosphate ⇌ D-xylulose 5-phosphate(2-) + D-ribose 5-phosphate | intracellular | 2.2.1.1 | ZYRO0C16632g | -
D-ribose-5-phosphate aldose-ketose-isomerase | D-ribulose 5-phosphate(2-) ⇌ D-ribose 5-phosphate | intracellular | 5.3.1.20, 5.3.1.6 | ZYRO0E02068g | -
D-Ribulose-5-phosphate 3-epimerase | D-xylulose 5-phosphate(2-) ⇌ D-ribulose 5-phosphate(2-) | intracellular | 5.1.3.1 | ZYRO0D03520g | -
D-Fructose 6-phosphate:D-glyceraldehyde-3-phosphate glycolaldehyde transferase | D-xylulose 5-phosphate(2-) + D-erythrose 4-phosphate(2-) ⇌ D-glyceraldehyde 3-phosphate + beta-D-fructofuranose 6-phosphate(2-) | intracellular | 2.2.1.1 | ZYRO0C16632g | -
D-glyceraldehyde-3-phosphate:NADP+ oxidoreductase (phosphorylating) | H(+) + 3-phosphonato-D-glyceroyl phosphate(4-) + NADPH ⇌ NADP(+) + D-glyceraldehyde 3-phosphate + phosphate | intracellular | 1.2.1.13, 1.2.1.59 | ZYRO0G12012g | -
D-Fructose-1,6-bisphosphate 1-phosphohydrolase | H2O + D-fructofuranose 1,6-bisphosphate(4-) ⇌ beta-D-fructofuranose 6-phosphate(2-) + phosphate | intracellular | 3.1.3.11 | ZYRO0B07304g or ZYRO0B08140g or ZYRO0D09130g | -
(S)-malate:NAD+ oxidoreductase | H(+) + NADH(2-) + oxaloacetate ⇌ NAD(+) + (S)-malate | intracellular | 1.1.1.299, 1.1.1.37, 1.1.1.38 | ZYRO0A08470g or ZYRO0C02684g or ZYRO0E00880g | -
(S)-malate:NAD+ oxidoreductase (decarboxylating) | NAD(+) + (S)-malate ⇌ NADH(2-) + CO(2) + pyruvate | intracellular | 1.1.1.38, 1.1.1.39, 1.1.1.40, 4.1.1.3 | ZYRO0B01914g | -
ATP:oxaloacetate carboxy-lyase (transphosphorylating;phosphoenolpyruvate-forming) | CO(2) + ADP + phosphoenolpyruvate ⇌ ATP + oxaloacetate | intracellular | 4.1.1.49 | ZYRO0B16456g | -
L-Aspartate:2-oxoglutarate aminotransferase | oxaloacetate + L-glutamate ⇌ 2-oxoglutarate + L-aspartate(1-) | intracellular | 2.6.1.1 | ZYRO0B09350g or ZYRO0G03278g or ZYRO0C01628g | -
L-Alanine:2-oxoglutarate aminotransferase | pyruvate + L-glutamate ⇌ 2-oxoglutarate + L-alanine zwitterion | intracellular | 2.6.1.2 | ZYRO0C01628g or ZYRO0F03124g or ZYRO0B09350g or ZYRO0G03278g | -
phosphate:oxaloacetate carboxy-lyase (adding phosphate;phosphoenolpyruvate-forming) | H(+) + oxaloacetate + phosphate ⇌ CO(2) + H2O + phosphoenolpyruvate | intracellular | 4.1.1.31 | ZYRO0B16456g | -
Sedoheptulose 1,7-bisphosphate D-glyceraldehyde-3-phosphate-lyase | D-erythrose 4-phosphate(2-) + glycerone phosphate ⇌ sedoheptulose 1,7-bisphosphate(4-) | intracellular | 4.1.2.-, 4.1.2.13 | ZYRO0E06556g | -
ATP:3-phospho-D-glycerate 1-phosphotransferase | 3-phosphonato-D-glyceroyl phosphate(4-) + ADP ⇌ 3-phospho-D-glycerate + ATP | intracellular | 2.7.2.3 | ZYRO0E04070g | -

Genes: ZYRO0E06556g, ZYRO0G12012g, ZYRO0G12408g, ZYRO0B07304g, ZYRO0B08140g, ZYRO0D09130g, ZYRO0E04070g, ZYRO0B16456g, ZYRO0A08470g, ZYRO0C02684g, ZYRO0E00880g, ZYRO0C16632g, ZYRO0E02068g, ZYRO0D03520g, ZYRO0B09350g, ZYRO0G03278g, ZYRO0C01628g, ZYRO0F03124g, ZYRO0B01914g

Subsystem: Carbon fixation in photosynthetic organisms